A KEGG organism pathway
Organism: Francisella hispaniensis FSC454 (Prokaryotes > Bacteria > other Gammaproteobacteria > Francisella)
The steps and any description are KEGG's general ones. This genome's genes are matched to them by orthology.

Interactions and regulation (reference wiring, genes placed by orthology):
L-Noradrenaline/L-Adrenaline activates FSC454_08335 [qseC].
FSC454_08335 [qseC] activates FSC454_07560 [qseB] by phosphorylation.
Potassium cation activates FSC454_08900 [kdpD].
FSC454_08900 [kdpD] activates FSC454_08895 [kdpE] by phosphorylation.
FSC454_08895 [kdpE] induces expression of FSC454_08915 [kdpA], FSC454_08910 [kdpB] and FSC454_08905 [kdpC].
L-Noradrenaline/L-Adrenaline is linked to FSC454_08335 [qseC] (relation type not given).

Genes:
FSC454_06145: hypothetical protein [K09474; EC 3.1.3.2]
FSC454_08335: two-component sensor histidine kinase [K07645; EC 2.7.13.3]
FSC454_07560: DNA-binding response regulator [K07666]
FSC454_08900: histidine kinase [K07646; EC 2.7.13.3]
FSC454_08895: DNA-binding response regulator [K07667]
FSC454_08915: potassium-transporting ATPase subunit A [K01546]
FSC454_08910: potassium-transporting ATPase subunit B [K01547; EC 7.2.2.6]
FSC454_08905: ATPase [K01548]
FSC454_00005: chromosomal replication initiator protein DnaA [K02313]
FSC454_04955: D-alanyl-D-alanine carboxypeptidase [K07260; EC 3.4.17.14]
FSC454_02055: NAD-dependent malic enzyme [K00027; EC 1.1.1.38]
FSC454_00780: glutamine synthetase [K01915; EC 6.3.1.2]
FSC454_02895: C4-dicarboxylate transporter DctA [K11103]
FSC454_01920: type IV pili fiber building block protein [K02650]
FSC454_01915: type IV pili fiber building block protein [K02650]
FSC454_00775: glutaminase A [K01425; EC 3.5.1.2]
FSC454_08345: cytochrome ubiquinol oxidase subunit I [K00425; EC 7.1.1.7]
FSC454_00885: cytochrome BD oxidase subunit I [K00425; EC 7.1.1.7]
FSC454_08350: cytochrome C oxidase subunit II [K00426; EC 7.1.1.7]
FSC454_00880: cytochrome d ubiquinol oxidase subunit II [K00426; EC 7.1.1.7]
FSC454_08835: hypothetical protein [K12340]
FSC454_05970: protein tyrosine phosphatase [K25307; EC 3.1.3.48]

Name of this pathway: Two-component system - Francisella hispaniensis FSC454
KEGG pathway fhi02020
Class: Environmental Information Processing > Signal transduction
